Microbial metabolism in diverse environments - Haloferax larsenii (part 2 of 2)
KEGG pathway hls01120
Organism: Haloferax larsenii (Prokaryotes > Archaea > Methanobacteriota > Haloferax)
Projected from a reference pathway through KEGG orthologs, so not all of it need apply to this organism.

Further reactions
  Phenylacetyl-CoA <=> 2-(1,2-Epoxy-1,2-dihydrophenyl)acetyl-CoA. Phenylacetyl-CoA + Oxygen + NADPH + H+ <=> 2-(1,2-Epoxy-1,2-dihydrophenyl)acetyl-CoA + H2O + NADP+ (R09838, EC 1.14.13.149). Catalysed by ring-1,2-phenylacetyl-CoA epoxidase subunit PaaA: paaA (KU306_18675); ring-1,2-phenylacetyl-CoA epoxidase subunit PaaB: KU306_18680; ring-1,2-phenylacetyl-CoA epoxidase subunit PaaC: paaC (KU306_18685).
  (3S)-3-Hydroxyadipyl-CoA <=> 3-Oxoadipyl-CoA. (3S)-3-Hydroxyadipyl-CoA + NAD+ <=> 3-Oxoadipyl-CoA + NADH + H+ (R06941, EC 1.1.1.157). Catalysed by 3-hydroxybutyryl-CoA dehydrogenase: KU306_12275, KU306_18775.
  3-Oxoadipyl-CoA <=> Succinyl-CoA. Succinyl-CoA + Acetyl-CoA <=> CoA + 3-Oxoadipyl-CoA (R00829, EC 2.3.1.16). Catalysed by acetyl-CoA acyltransferase: KU306_18770, KU306_02990.
  cis-2,3-Dihydro-2,3-dihydroxybiphenyl <=> Biphenyl-2,3-diol. cis-2,3-Dihydro-2,3-dihydroxybiphenyl + NAD+ <=> Biphenyl-2,3-diol + NADH + H+ (R05239, EC 1.3.1.56). Catalysed by cis-2,3-dihydrobiphenyl-2,3-diol dehydrogenase: hcaB (KU306_03855).
  cis-2,3-Dihydro-2,3-dihydroxy-4'-chlorobiphenyl <=> 2,3-Dihydroxy-4'-chlorobiphenyl. cis-2,3-Dihydro-2,3-dihydroxy-4'-chlorobiphenyl + NAD+ <=> 2,3-Dihydroxy-4'-chlorobiphenyl + NADH + H+ (R05241, EC 1.3.1.56). Catalysed by cis-2,3-dihydrobiphenyl-2,3-diol dehydrogenase: hcaB.
  5-Formyl-5,6,7,8-tetrahydromethanopterin <=> 5,10-Methenyltetrahydromethanopterin. 5,10-Methenyltetrahydromethanopterin + H2O <=> 5-Formyl-5,6,7,8-tetrahydromethanopterin + H+ (R03464, EC 3.5.4.27). Catalysed by methenyltetrahydromethanopterin cyclohydrolase: mch (KU306_00075).
  5,10-Methylenetetrahydromethanopterin <=> 5-Methyl-5,6,7,8-tetrahydromethanopterin. 5,10-Methylenetetrahydromethanopterin + Reduced coenzyme F420 <=> 5-Methyl-5,6,7,8-tetrahydromethanopterin + Coenzyme F420 (R04464, EC 1.5.98.2). Catalysed by 5,10-methylenetetrahydromethanopterin reductase: KU306_02840.
  Acetate <=> Acetyl-CoA. ATP + Acetate + CoA <=> AMP + Diphosphate + Acetyl-CoA (R00235, EC 6.2.1.1). Catalysed by acetyl-CoA synthetase: KU306_07685, acs (KU306_09095), KU306_10855, KU306_12985, acs (KU306_17780), acs (KU306_17790).
  10-Formyltetrahydrofolate <=> 5,10-Methenyltetrahydrofolate. 5,10-Methenyltetrahydrofolate + H2O <=> 10-Formyltetrahydrofolate + H+ (R01655, EC 3.5.4.9). Catalysed by methylenetetrahydrofolate dehydrogenase (NADP+) / methenyltetrahydrofolate cyclohydrolase: folD (KU306_14240).
  5,10-Methenyltetrahydrofolate <=> 5,10-Methylenetetrahydrofolate. 5,10-Methylenetetrahydrofolate + NADP+ <=> 5,10-Methenyltetrahydrofolate + NADPH (R01220, EC 1.5.1.5). Catalysed by methylenetetrahydrofolate dehydrogenase (NADP+) / methenyltetrahydrofolate cyclohydrolase: folD.
  2,5-Dihydroxypyridine <=> N-Formylmaleamic acid. 2,5-Dihydroxypyridine + Oxygen <=> N-Formylmaleamic acid (R09125, EC 1.13.11.9). Catalysed by 2,5-dihydroxypyridine 5,6-dioxygenase: KU306_03805.
  (2R)-3-Sulfolactate <=> 3-Sulfopyruvate. (2R)-3-Sulfolactate + NAD+ <=> 3-Sulfopyruvate + NADH + H+ (R07136, EC 1.1.1.37). Catalysed by malate dehydrogenase: KU306_04620.
  Oxaloacetate <=> Phosphoenolpyruvate. ATP + Oxaloacetate <=> ADP + Phosphoenolpyruvate + CO2 (R00341, EC 4.1.1.49). Catalysed by phosphoenolpyruvate carboxykinase (ATP): KU306_04965.
  (S)-Malate <=> Pyruvate + CO2. (S)-Malate + NADP+ <=> Pyruvate + CO2 + NADPH + H+ (R00216, EC 1.1.1.40). Catalysed by malate dehydrogenase (oxaloacetate-decarboxylating)(NADP+): KU306_00895, KU306_18645.
  3'-Phosphoadenylyl sulfate <=> Sulfite. Thioredoxin + 3'-Phosphoadenylyl sulfate <=> Thioredoxin disulfide + Sulfite + Adenosine 3',5'-bisphosphate (R02021, EC 1.8.4.8). Catalysed by phosphoadenosine phosphosulfate reductase: KU306_10070, KU306_10075.
  Nitrite <=> Ammonia. Ammonia + 2 H2O + 6 Oxidized ferredoxin <=> Nitrite + 6 Reduced ferredoxin + 6 H+ (R00790, EC 1.7.7.1). Catalysed by ferredoxin-nitrite reductase: KU306_03450.
  Nitrate <=> Nitrite. Nitrate + Hydroquinone <=> Nitrite + Quinone + H2O (R09497, EC 1.7.5.1). Catalysed by nitrate reductase / nitrite oxidoreductase, alpha subunit: KU306_18420; nitrate reductase / nitrite oxidoreductase, beta subunit: KU306_18415.
  (Z)-But-2-ene-1,2,3-tricarboxylate <=> (2S,3R)-3-Hydroxybutane-1,2,3-tricarboxylate. (2S,3R)-3-Hydroxybutane-1,2,3-tricarboxylate <=> (Z)-But-2-ene-1,2,3-tricarboxylate + H2O (R04425, EC 4.2.1.99). Catalysed by aconitate hydratase A / 2-methylisocitrate dehydratase: KU306_02750, KU306_07260.
  Acetaldehyde <=> Acetate. Acetaldehyde + NAD+ + H2O <=> Acetate + NADH + H+ (R00710, EC 1.2.1.3). Catalysed by aldehyde dehydrogenase (NAD+): KU306_10640.
  Acetate <=> Acetyl-CoA. ATP + Acetate + CoA <=> ADP + Acetyl-CoA + Orthophosphate (R00229, EC 6.2.1.13). Catalysed by acetate---CoA ligase (ADP-forming): KU306_09600.
  Succinate <=> Succinyl-CoA. Succinyl-CoA + Acetate <=> Acetyl-CoA + Succinate (R10343, EC 2.8.3.18). Catalysed by succinyl-CoA:acetate CoA-transferase: KU306_05950.
  Pyruvate <=> Phosphoenolpyruvate. ATP + Pyruvate <=> ADP + Phosphoenolpyruvate (R00200, EC 2.7.1.40). Catalysed by pyruvate kinase: pyk (KU306_08580).
  Phosphoenolpyruvate <=> Enolpyruvoyl-2-diphospho-5'-guanosine. Phosphoenolpyruvate + GTP <=> Enolpyruvoyl-2-diphospho-5'-guanosine + Diphosphate (R12646, EC 2.7.7.105). Catalysed by 2-phospho-L-lactate/phosphoenolpyruvate guanylyltransferase: cofC.
  Enolpyruvoyl-2-diphospho-5'-guanosine + 7,8-Didemethyl-8-hydroxy-5-deazariboflavin <=> Dehydro coenzyme F420-0. Enolpyruvoyl-2-diphospho-5'-guanosine + 7,8-Didemethyl-8-hydroxy-5-deazariboflavin <=> GMP + Dehydro coenzyme F420-0 (R12648, EC 2.7.8.28). Catalysed by LPPG:FO 2-phospho-L-lactate transferase: cofD.
  Pyruvate <=> Acetyl-CoA. Pyruvate + CoA + NAD+ <=> Acetyl-CoA + CO2 + NADH + H+ (R00209, EC 1.2.1.104). Catalysed by pyruvate dehydrogenase E1 component subunit alpha: KU306_02000, pdhA (KU306_04325), pdhA (KU306_16225); pyruvate dehydrogenase E1 component subunit beta: KU306_04330, KU306_16220; dihydrolipoyl dehydrogenase: lpdA (KU306_04340); pyruvate dehydrogenase E2 component (dihydrolipoyllysine-residue acetyltransferase): KU306_04335.
  Succinate semialdehyde <=> Succinate. Succinate semialdehyde + NAD+ + H2O <=> Succinate + NADH + H+ (R00713, EC 1.2.1.16). Catalysed by succinate-semialdehyde dehydrogenase / glutarate-semialdehyde dehydrogenase: KU306_03880, KU306_15575.
  Succinate semialdehyde <=> Succinate. Succinate semialdehyde + NADP+ + H2O <=> Succinate + NADPH + H+ (R00714, EC 1.2.1.16, 1.2.1.79). Catalysed by succinate-semialdehyde dehydrogenase / glutarate-semialdehyde dehydrogenase: KU306_03880, KU306_15575.
  (S)-3-Hydroxybutanoyl-CoA <=> Acetoacetyl-CoA. (S)-3-Hydroxybutanoyl-CoA + NADP+ <=> Acetoacetyl-CoA + NADPH + H+ (R01976, EC 1.1.1.157). Catalysed by 3-hydroxybutyryl-CoA dehydrogenase: KU306_12275, KU306_18775.
  L-Glutamate <=> L-Glutamine. 2 L-Glutamate + 2 Oxidized ferredoxin <=> L-Glutamine + 2-Oxoglutarate + 2 Reduced ferredoxin + 2 H+ (R00021, EC 1.4.7.1). Catalysed by glutamate synthase (ferredoxin): gltB (KU306_08970).
  L-Glutamate <=> 2-Oxoglutarate. L-Glutamate + NAD+ + H2O <=> 2-Oxoglutarate + Ammonia + NADH + H+ (R00243, EC 1.4.1.3). Catalysed by glutamate dehydrogenase (NAD(P)+): KU306_07605, KU306_12315, KU306_12325.
  2-Oxoglutarate <=> Succinyl-CoA. 2-Oxoglutarate + CoA + NAD+ <=> Succinyl-CoA + CO2 + NADH + H+ (R08549, EC 1.2.1.105). Catalysed by dihydrolipoyl dehydrogenase: lpdA.
  4-Aminobutanoate <=> Succinate semialdehyde. 4-Aminobutanoate + 2-Oxoglutarate <=> Succinate semialdehyde + L-Glutamate (R01648, EC 2.6.1.19). Catalysed by 4-aminobutyrate aminotransferase: KU306_14200.
  L-Glutamate <=> L-Glutamyl-tRNA(Glu). tRNA(Glu) + L-Glutamate + ATP <=> L-Glutamyl-tRNA(Glu) + Diphosphate + AMP (R05578, EC 6.1.1.17). Catalysed by glutamyl-tRNA synthetase: KU306_14940.
  L-Glutamyl-tRNA(Glu) <=> (S)-4-Amino-5-oxopentanoate. L-Glutamyl-tRNA(Glu) + NADPH + H+ <=> (S)-4-Amino-5-oxopentanoate + tRNA(Glu) + NADP+ (R04109, EC 1.2.1.70). Catalysed by glutamyl-tRNA reductase: hemA (KU306_01695).
  (S)-4-Amino-5-oxopentanoate <=> 5-Aminolevulinate. 5-Aminolevulinate <=> (S)-4-Amino-5-oxopentanoate (R02272, EC 5.4.3.8). Catalysed by glutamate-1-semialdehyde 2,1-aminomutase: KU306_05040.
  5-Aminolevulinate <=> Porphobilinogen. 2 5-Aminolevulinate <=> Porphobilinogen + 2 H2O (R00036, EC 4.2.1.24). Catalysed by porphobilinogen synthase: hemB (KU306_05065).
  Porphobilinogen <=> Hydroxymethylbilane. 4 Porphobilinogen + H2O <=> Hydroxymethylbilane + 4 Ammonia (R00084, EC 2.5.1.61). Catalysed by hydroxymethylbilane synthase: hemC (KU306_05030).
  Hydroxymethylbilane <=> Uroporphyrinogen III. Hydroxymethylbilane <=> Uroporphyrinogen III + H2O (R03165, EC 4.2.1.75). Catalysed by uroporphyrinogen-III synthase: KU306_05020.
  Uroporphyrinogen III <=> Precorrin 2. 2 S-Adenosyl-L-methionine + Uroporphyrinogen III <=> 2 S-Adenosyl-L-homocysteine + Precorrin 2 (R03194, EC 2.1.1.107). Catalysed by uroporphyrin-III C-methyltransferase: cobA (KU306_05025).
  Isocitrate <=> Glyoxylate. Isocitrate <=> Succinate + Glyoxylate (R00479, EC 4.1.3.1). Catalysed by isocitrate/methylisocitrate lyase: aceA (KU306_02600).
  3-Phospho-D-glycerate <=> 3-Phosphonooxypyruvate. 3-Phospho-D-glycerate + NAD+ <=> 3-Phosphonooxypyruvate + NADH + H+ (R01513, EC 1.1.1.95). Catalysed by D-3-phosphoglycerate dehydrogenase / 2-oxoglutarate reductase: serA (KU306_04380), KU306_07305.
  Glycerone phosphate <=> Methylglyoxal. Glycerone phosphate <=> Methylglyoxal + Orthophosphate (R01016, EC 4.2.3.3). Catalysed by methylglyoxal synthase: KU306_08995.
  D-Ribose 5-phosphate <=> 5-Phospho-alpha-D-ribose 1-diphosphate. ATP + D-Ribose 5-phosphate <=> AMP + 5-Phospho-alpha-D-ribose 1-diphosphate (R01049, EC 2.7.6.1). Catalysed by ribose-phosphate pyrophosphokinase: KU306_05825.
  L-Serine <=> O-Acetyl-L-serine. L-Serine + Acetyl-CoA <=> O-Acetyl-L-serine + CoA (R00586, EC 2.3.1.30). Catalysed by serine O-acetyltransferase: KU306_02385.
  Hydrogen sulfide + O-Acetyl-L-serine <=> Acetate + L-Cysteine. O-Acetyl-L-serine + Hydrogen sulfide <=> L-Cysteine + Acetate (R00897, EC 2.5.1.47). Catalysed by cysteine synthase: KU306_12235, KU306_13350.
  L-Serine <=> 5,10-Methylenetetrahydromethanopterin. L-Serine + 5,6,7,8-Tetrahydromethanopterin <=> 5,10-Methylenetetrahydromethanopterin + Glycine + H2O (R09099, EC 2.1.2.1). Catalysed by glycine hydroxymethyltransferase: KU306_14260.
  2-Phospho-D-glycerate <=> 3-Phospho-D-glycerate (R01518, EC 5.4.2.11, 5.4.2.12). Catalysed by 2,3-bisphosphoglycerate-dependent phosphoglycerate mutase: KU306_05195; 2,3-bisphosphoglycerate-independent phosphoglycerate mutase: gpmI (KU306_00765).
  alpha-D-Glucose 6-phosphate <=> beta-D-Fructose 6-phosphate (R02740, EC 5.3.1.9). Catalysed by glucose-6-phosphate isomerase: KU306_02685.
  2,3-Dihydroxytoluene <=> 2-Hydroxy-6-keto-2,4-heptadienoate. 2,3-Dihydroxytoluene + Oxygen <=> 2-Hydroxy-6-keto-2,4-heptadienoate (R04089, EC 1.13.11.2). Catalysed by catechol 2,3-dioxygenase: KU306_06710.
  L-Aspartate 4-semialdehyde <=> (2S,4S)-4-Hydroxy-2,3,4,5-tetrahydrodipicolinate. L-Aspartate 4-semialdehyde + Pyruvate <=> (2S,4S)-4-Hydroxy-2,3,4,5-tetrahydrodipicolinate + H2O (R10147, EC 4.3.3.7). Catalysed by 4-hydroxy-tetrahydrodipicolinate synthase: dapA (KU306_10195).
  L-2,4-Diaminobutanoate <=> 1,3-Diaminopropane. L-2,4-Diaminobutanoate <=> 1,3-Diaminopropane + CO2 (R07650, EC 4.1.1.86). Catalysed by L-2,4-diaminobutyrate decarboxylase: KU306_16085.
  3-Oxopimeloyl-CoA <=> Glutaryl-CoA. 3-Oxopimeloyl-CoA + CoA <=> Glutaryl-CoA + Acetyl-CoA (R05586, EC 2.3.1.16). Catalysed by acetyl-CoA acyltransferase: KU306_18770, KU306_02990.
  Ammonia <=> L-Glutamine. ATP + L-Glutamate + Ammonia <=> ADP + Orthophosphate + L-Glutamine (R00253, EC 6.3.1.2). Catalysed by glutamine synthetase: glnA (KU306_05860).
  Hydrogen sulfide <=> Polysulfide. n Hydrogen sulfide + n Quinone <=> Polysulfide + n Hydroquinone (R10152, EC 1.8.5.4). Catalysed by sulfide:quinone oxidoreductase: KU306_08905.
  Thiosulfate <=> Sulfite. Thiosulfate + Cyanide ion <=> Sulfite + Thiocyanate (R01931, EC 2.8.1.1). Catalysed by thiosulfate/3-mercaptopyruvate sulfurtransferase: KU306_04765, KU306_04770; thiosulfate sulfurtransferase: KU306_07370.
  UDP-glucose <=> UDP-glucuronate. UDP-glucose + H2O + 2 NAD+ <=> UDP-glucuronate + 2 NADH + 2 H+ (R00286, EC 1.1.1.22). Catalysed by UDPglucose 6-dehydrogenase: KU306_12735.
  O-Phospho-L-serine <=> L-Serine. O-Phospho-L-serine + H2O <=> L-Serine + Orthophosphate (R00582, EC 3.1.3.3). Catalysed by phosphoserine phosphatase: serB (KU306_04375).
  D-Fructose <=> D-Fructose 1-phosphate. ATP + D-Fructose <=> ADP + D-Fructose 1-phosphate (R00866, EC 2.7.1.3). Catalysed by ketohexokinase: KU306_03575.
  D-Fructose 1-phosphate <=> Glycerone phosphate. D-Fructose 1-phosphate <=> Glycerone phosphate + D-Glyceraldehyde (R02568, EC 4.1.2.13). Catalysed by fructose-bisphosphate aldolase, class II: KU306_12555; fructose-bisphosphate aldolase / 2-amino-3,7-dideoxy-D-threo-hept-6-ulosonate synthase: KU306_08485.
  beta-D-Glucose <=> beta-D-Glucose 6-phosphate. ATP + beta-D-Glucose <=> ADP + beta-D-Glucose 6-phosphate (R01600, EC 2.7.1.2). Catalysed by glucokinase: KU306_06615.
  alpha-D-Glucose <=> alpha-D-Glucose 6-phosphate. ATP + alpha-D-Glucose <=> ADP + alpha-D-Glucose 6-phosphate (R01786, EC 2.7.1.2). Catalysed by glucokinase: KU306_06615.
  D-Glucose 1-phosphate <=> alpha-D-Glucose 6-phosphate (R00959, EC 5.4.2.2). Catalysed by phosphomannomutase / phosphoglucomutase: glmM (KU306_04510).
  Benzoyl phosphate <=> Benzoate. Benzoyl phosphate + H2O <=> Benzoate + Orthophosphate (R01421, EC 3.6.1.7). Catalysed by acylphosphatase: KU306_11835.
  Pyridoxine <=> Pyridoxal. Pyridoxine + NADP+ <=> Pyridoxal + NADPH + H+ (R01708, EC 1.1.1.65). Catalysed by pyridoxine 4-dehydrogenase: KU306_09380.
  L-Homoserine <=> O-Phospho-L-homoserine. ATP + L-Homoserine <=> ADP + O-Phospho-L-homoserine (R01771, EC 2.7.1.39). Catalysed by homoserine kinase: KU306_01555.
  O-Phospho-L-homoserine <=> L-Threonine. O-Phospho-L-homoserine + H2O <=> L-Threonine + Orthophosphate (R01466, EC 4.2.3.1). Catalysed by threonine synthase: thrC (KU306_04390), KU306_06930, KU306_08650.
  L-Threonine <=> Glycine. L-Threonine <=> Glycine + Acetaldehyde (R00751, EC 4.1.2.48). Catalysed by threonine aldolase: KU306_05875.
  L-Homoserine <=> L-Aspartate 4-semialdehyde. L-Homoserine + NAD+ <=> L-Aspartate 4-semialdehyde + NADH + H+ (R01773, EC 1.1.1.3). Catalysed by homoserine dehydrogenase: KU306_06495.
  L-Homoserine <=> L-Aspartate 4-semialdehyde. L-Homoserine + NADP+ <=> L-Aspartate 4-semialdehyde + NADPH + H+ (R01775, EC 1.1.1.3). Catalysed by homoserine dehydrogenase: KU306_06495.
  L-Homoserine <=> O-Succinyl-L-homoserine. Succinyl-CoA + L-Homoserine <=> CoA + O-Succinyl-L-homoserine (R01777, EC 2.3.1.46). Catalysed by homoserine O-acetyltransferase/O-succinyltransferase: metX (KU306_04560).
  N-Succinyl-LL-2,6-diaminoheptanedioate <=> LL-2,6-Diaminoheptanedioate. N-Succinyl-LL-2,6-diaminoheptanedioate + H2O <=> Succinate + LL-2,6-Diaminoheptanedioate (R02734, EC 3.5.1.18). Catalysed by succinyl-diaminopimelate desuccinylase: KU306_10170.
  LL-2,6-Diaminoheptanedioate <=> meso-2,6-Diaminoheptanedioate (R02735, EC 5.1.1.7). Catalysed by diaminopimelate epimerase: dapF (KU306_10175).
  meso-2,6-Diaminoheptanedioate <=> L-Lysine. meso-2,6-Diaminoheptanedioate <=> L-Lysine + CO2 (R00451, EC 4.1.1.20). Catalysed by diaminopimelate decarboxylase: lysA (KU306_10180).
  7-Methyl-3-oxo-6-octenoyl-CoA <=> 5-Methylhex-4-enoyl-CoA + Acetyl-CoA. 7-Methyl-3-oxo-6-octenoyl-CoA + CoA <=> 5-Methylhex-4-enoyl-CoA + Acetyl-CoA (R08091, EC 2.3.1.16). Catalysed by acetyl-CoA acyltransferase: KU306_18770, KU306_02990.
  5-Methyl-3-oxo-4-hexenoyl-CoA <=> 3-Methylcrotonyl-CoA. 5-Methyl-3-oxo-4-hexenoyl-CoA + CoA <=> 3-Methylcrotonyl-CoA + Acetyl-CoA (R08095, EC 2.3.1.16). Catalysed by acetyl-CoA acyltransferase: KU306_18770, KU306_02990.
  2,3,4,5-Tetrahydrodipicolinate <=> (2S,4S)-4-Hydroxy-2,3,4,5-tetrahydrodipicolinate. 2,3,4,5-Tetrahydrodipicolinate + NAD+ + H2O <=> (2S,4S)-4-Hydroxy-2,3,4,5-tetrahydrodipicolinate + NADH + H+ (R04198, EC 1.17.1.8). Catalysed by 4-hydroxy-tetrahydrodipicolinate reductase: dapB (KU306_10190).
  2,3,4,5-Tetrahydrodipicolinate <=> (2S,4S)-4-Hydroxy-2,3,4,5-tetrahydrodipicolinate. 2,3,4,5-Tetrahydrodipicolinate + NADP+ + H2O <=> (2S,4S)-4-Hydroxy-2,3,4,5-tetrahydrodipicolinate + NADPH + H+ (R04199, EC 1.17.1.8). Catalysed by 4-hydroxy-tetrahydrodipicolinate reductase: dapB.
  2,3,4,5-Tetrahydrodipicolinate <=> N-Succinyl-2-L-amino-6-oxoheptanedioate. Succinyl-CoA + 2,3,4,5-Tetrahydrodipicolinate + H2O <=> CoA + N-Succinyl-2-L-amino-6-oxoheptanedioate (R04365, EC 2.3.1.117). Catalysed by 2,3,4,5-tetrahydropyridine-2,6-dicarboxylate N-succinyltransferase: KU306_10185.
  3-Sulfocatechol <=> 2-Hydroxymuconate. 3-Sulfocatechol + Oxygen + H2O <=> 2-Hydroxymuconate + Sulfite (R07795, EC 1.13.11.2). Catalysed by catechol 2,3-dioxygenase: KU306_06710.
  Chloroacetaldehyde <=> Chloroacetic acid. Chloroacetaldehyde + NAD+ + H2O <=> Chloroacetic acid + NADH + H+ (R05286, EC 1.2.1.3). Catalysed by aldehyde dehydrogenase (NAD+): KU306_10640.
  Chloroacetic acid <=> Glycolate. Chloroacetic acid + H2O <=> Glycolate + Hydrochloric acid (R05287, EC 3.8.1.2). Catalysed by 2-haloacid dehalogenase: KU306_17025.
  trans-3-Chloroallyl aldehyde <=> trans-3-Chloroacrylic acid. trans-3-Chloroallyl aldehyde + H2O <=> trans-3-Chloroacrylic acid + 2 H+ (R05237, EC 1.2.1.3). Catalysed by aldehyde dehydrogenase (NAD+): KU306_10640.
  cis-3-Chloroallyl aldehyde <=> cis-3-Chloroacrylic acid. cis-3-Chloroallyl aldehyde + H2O <=> cis-3-Chloroacrylic acid + 2 H+ (R05238, EC 1.2.1.3). Catalysed by aldehyde dehydrogenase (NAD+): KU306_10640.
  3-Vinylcatechol <=> 2-Hydroxy-6-oxoocta-2,4,7-trienoate. 3-Vinylcatechol + Oxygen <=> 2-Hydroxy-6-oxoocta-2,4,7-trienoate (R05404, EC 1.13.11.2). Catalysed by catechol 2,3-dioxygenase: KU306_06710.
  Benzoylacetyl-CoA <=> Benzoyl-CoA. Benzoylacetyl-CoA + CoA <=> Benzoyl-CoA + Acetyl-CoA (R05506, EC 2.3.1.16). Catalysed by acetyl-CoA acyltransferase: KU306_18770, KU306_02990.
  4-Chlorocatechol <=> 5-Chloro-2-hydroxymuconic semialdehyde. 4-Chlorocatechol + Oxygen <=> 5-Chloro-2-hydroxymuconic semialdehyde (R05406, EC 1.13.11.2). Catalysed by catechol 2,3-dioxygenase: KU306_06710.
  2,4-Diamino-6-nitrotoluene <=> 2,4-Diamino-6-hydroxylaminotoluene (R08034, EC 1.2.7.1). Catalysed by pyruvate ferredoxin oxidoreductase alpha subunit: KU306_11280; pyruvate ferredoxin oxidoreductase beta subunit: KU306_11275.
  Links (R)-(+)-Citronellal and Citronellate. (R)-(+)-Citronellal + NAD+ + H2O <=> Citronellate + NADH + H+ (R08087, EC 1.2.1.-). Catalysed by citronellol/citronellal dehydrogenase: KU306_11320.
  Links (S)-(-)-Citronellal and Citronellate. (S)-(-)-Citronellal + NAD+ + H2O <=> Citronellate + NADH + H+ (R08096, EC 1.2.1.-). Catalysed by citronellol/citronellal dehydrogenase: KU306_11320.
  Links beta-Citronellol and (R)-(+)-Citronellal. beta-Citronellol + NAD+ <=> (R)-(+)-Citronellal + NADH + H+ (R10125, EC 1.1.1.-). Catalysed by citronellol/citronellal dehydrogenase: KU306_11320.
  Links (-)-Citronellol and (S)-(-)-Citronellal. (-)-Citronellol + NAD+ <=> (S)-(-)-Citronellal + NADH + H+ (R10126, EC 1.1.1.-). Catalysed by citronellol/citronellal dehydrogenase: KU306_11320.
  3,24-Dioxocholest-4-en-26-oyl-CoA <=> 3-Oxochol-4-en-24-oyl-CoA. 3,24-Dioxocholest-4-en-26-oyl-CoA + CoA <=> 3-Oxochol-4-en-24-oyl-CoA + Propanoyl-CoA (R13467, EC 2.3.1.16). Catalysed by acetyl-CoA acyltransferase: KU306_18770, KU306_02990.
  3,22-Dioxochol-4-en-24-oyl-CoA <=> 3-Oxopregnene-20-carboxyl-CoA. 3,22-Dioxochol-4-en-24-oyl-CoA + CoA <=> 3-Oxopregnene-20-carboxyl-CoA + Acetyl-CoA (R13471, EC 2.3.1.16). Catalysed by acetyl-CoA acyltransferase: KU306_18770, KU306_02990.
  3-[(3aS,4S,5R,7aS)-5-Hydroxy-7a-methyl-1-oxooctahydro-1H-inden-4-yl]-3-oxopropanoyl-CoA <=> (3aS,4S,5R,7aS)-5-Hydroxy-7a-methyl-1-oxooctahydro-1H-indene-4-carboxyl-CoA + Acetyl-CoA. 3-[(3aS,4S,5R,7aS)-5-Hydroxy-7a-methyl-1-oxooctahydro-1H-inden-4-yl]-3-oxopropanoyl-CoA + CoA <=> (3aS,4S,5R,7aS)-5-Hydroxy-7a-methyl-1-oxooctahydro-1H-indene-4-carboxyl-CoA + Acetyl-CoA (R13479, EC 2.3.1.16). Catalysed by acetyl-CoA acyltransferase: KU306_18770, KU306_02990.
  9-Carboxy-6-methyl-3,7-dioxononanoyl-CoA <=> 7-Carboxy-4-methyl-5-oxoheptanoyl-CoA. 9-Carboxy-6-methyl-3,7-dioxononanoyl-CoA + CoA <=> 7-Carboxy-4-methyl-5-oxoheptanoyl-CoA + Acetyl-CoA (R13483, EC 2.3.1.16). Catalysed by acetyl-CoA acyltransferase: KU306_18770, KU306_02990.

Other genes on the map
  KU306_03150: glucose 1-dehydrogenase [K22969; EC 1.1.1.47]
  KU306_10095: glucose 1-dehydrogenase [K22969; EC 1.1.1.47]
  KU306_00010: cupin domain-containing protein [K26933; EC 4.2.99.25]

Modules complete in this genome
  F420 biosynthesis, archaea (M00378)
  CAM (Crassulacean acid metabolism), dark (M00168)
  Semi-phosphorylative Entner-Doudoroff pathway, gluconate => glycerate-3P (M00308)

Related pathways
  Glycolysis / Gluconeogenesis; Citrate cycle (TCA cycle); Pentose phosphate pathway; Fructose and mannose metabolism; Ascorbate and aldarate metabolism; Purine metabolism; Glycine, serine and threonine metabolism; Lysine biosynthesis; Lysine degradation; Tyrosine metabolism; Phenylalanine metabolism; Chlorocyclohexane and chlorobenzene degradation; Benzoate degradation; Inositol phosphate metabolism; Pyruvate metabolism; Dioxin degradation; Xylene degradation; Chloroalkane and chloroalkene degradation; Glyoxylate and dicarboxylate metabolism; Methane metabolism; Carbon fixation by Calvin cycle; Other carbon fixation pathways; Vitamin B6 metabolism; Nicotinate and nicotinamide metabolism; Pinene, camphor and geraniol degradation; Nitrogen metabolism; Sulfur metabolism
